ubiquinol-7 biosynthesis (prokaryotic) in Roseicyclus elongatus
Subsystem of Roseibacterium-elongatum (paromita98/RECONSTRUCTION-OF-GENOME-SCALE-METABOLIC-MODEL), a genome-scale metabolic model of Roseicyclus elongatus. It holds 12 reactions and 2 genes.

1. rxn03391 (rxn03391_c0), EC 2.1.1.201
   S-Adenosyl-L-methionine + 2-Hexaprenyl-6-methoxy-1,4-benzoquinone → H+ + S-Adenosyl-homocysteine + 2-Hexaprenyl-3-methyl-6-methoxy-1,4-benzoquinone  (cytosol)
   Genes: NZ_CP004372_1_1295062_1295823

2. S-adenosyl-L-methionine:3-(all-trans-octaprenyl)benzene-1,2-diol 2-O-methyltransferase (rxn03395_c0), EC 2.1.1.222
   S-Adenosyl-L-methionine + 2-Octaprenyl-6-hydroxyphenol ⇌ H+ + S-Adenosyl-homocysteine + 2-Octaprenyl-6-methoxyphenol  (cytosol)
   Genes: NZ_CP004372_1_938916_939668

3. S-adenosyl-L-methionine:2-nonaprenyl-3-methyl-5-hydroxy-6-methoxy-1,4-benzoquinone 3-O-methyltransferase (rxn05003_c0), EC 2.1.1.64
   S-Adenosyl-L-methionine + 3-Demethylubiquinone-9 ⇌ S-Adenosyl-homocysteine + Ubiquinone-9  (cytosol)
   Genes: NZ_CP004372_1_938916_939668

4. 5-demethylubiquinone-8 methyltransferase (rxn08353_c0), EC 2.1.1.64
   S-Adenosyl-L-methionine + 2-Octaprenyl-3-methyl-5-hydroxy-6-methoxy-1,4-benzoquinol ⇌ H+ + S-Adenosyl-homocysteine + Ubiquinol-8  (cytosol)
   Genes: NZ_CP004372_1_938916_939668

5. 3-demethylubiquinone-9 3-o-methyltransferase (rxn11946_c0), EC 2.1.1.64
   S-Adenosyl-L-methionine + 2-Octaprenyl-3-methyl-5-hydroxy-6-methoxy-1,4-benzoquinone ⇌ H+ + S-Adenosyl-homocysteine + Ubiquinone-8  (cytosol)
   Genes: NZ_CP004372_1_938916_939668

6. S-adenosyl-L-methionine:3-polyprenylcatechol 1-O-methyltransferase (rxn14029_c0), EC 2.1.1.222
   S-Adenosyl-L-methionine + 3-Polyprenylcatechol ⇌ H+ + S-Adenosyl-homocysteine + 2-Polyprenyl-6-methoxyphenol  (cytosol)
   Genes: NZ_CP004372_1_938916_939668

7. R08781 (rxn15785_c0), EC 2.1.1.64
   S-Adenosyl-L-methionine + 2-Polyprenyl-3-methyl-5-hydroxy-6-methoxy-1,4-benzoquinone ⇌ H+ + S-Adenosyl-homocysteine + Q  (cytosol)
   Genes: NZ_CP004372_1_938916_939668

8. rxn03397_c0, EC 2.1.1.201
   S-Adenosyl-L-methionine + 2-Octaprenyl-6-methoxy-1,4-benzoquinone → H+ + S-Adenosyl-homocysteine + 2-Octaprenyl-3-methyl-6-methoxy-1,4-benzoquinone  (cytosol)
   Genes: NZ_CP004372_1_1295062_1295823

9. rxn03894 (rxn03894_c0), EC 2.5.1.39
   4-Hydroxybenzoate + all-trans-Hexaprenyl diphosphate → PPi + H+ + 3-Hexaprenyl-4-hydroxybenzoate  (cytosol)

10. solanesyl-diphosphate:4-hydroxybenzoate nonaprenyltransferase (rxn05034_c0), EC 2.5.1.39
   4-Hydroxybenzoate + Solanesyl diphosphate → PPi + H+ + Nonaprenyl-4-hydroxybenzoate  (cytosol)

11. 2-Octaprenyl-6-methoxy-benzoquinol methylase (rxn09039_c0), EC 2.1.1.201
   S-Adenosyl-L-methionine + 2-Octaprenyl-6-methoxy-1,4-benzoquinol → H+ + S-Adenosyl-homocysteine + 2-Octaprenyl3-methyl-6-methoxy- 1,4-benzoquinol  (cytosol)
   Genes: NZ_CP004372_1_1295062_1295823

12. R08774 (rxn15783_c0), EC 2.1.1.201
   S-Adenosyl-L-methionine + 2-Polyprenyl-6-methoxy-1,4-benzoquinone → H+ + S-Adenosyl-homocysteine + 2-Polyprenyl-3-methyl-6-methoxy-1,4-benzoquinone  (cytosol)
   Genes: NZ_CP004372_1_1295062_1295823